One subsystem of . (ModelSEED/MicrobiomeNotebooks), a genome-scale metabolic model of Roseburia intestinalis: 7 reactions and 7 genes.
The model file names no subsystems; reactions are grouped by the subsystem or pathway that their identifiers have in BiGG, VMH, KEGG or MetaCyc, so a group may be only a fragment of its pathway.

- ATP + Ala-Ala + UDP-N-acetylmuramoyl-L-alanyl-gamma-D-glutamyl-L-lysine → ADP + Phosphate + H+ + UDPMurAc(oyl-L-Ala-D-gamma-Glu-L-Lys-D-Ala-D-Ala) in the cytosol. UDP-N-acetylmuramoyl-L-alanyl-D-glutamyl-L-lysine:alanyl-D-alanine (EC 6.3.2.10), encoded by GGDGDE_16850.
- Undecaprenylphosphate + UDPMurAc(oyl-L-Ala-D-gamma-Glu-L-Lys-D-Ala-D-Ala) ⇌ UMP + MurAc(oyl-L-Ala-D-gamma-Glu-L-Lys-D-Ala-D-Ala)-diphospho- undecaprenol in the cytosol. UDPMurAc(oyl-L-Ala-D-gamma-Glu-L-Lys-D-Ala-D-Ala):undecaprenyl-phosphate phospho-N-acetylmuramoyl-pentapeptide-transferase (EC 2.7.8.13), encoded by GGDGDE_06930 or GGDGDE_08270.
- Undecaprenylphosphate + UDP-N-acetylmuramoyl-L-alanyl-D-glutamyl-6-carboxy-L-lysyl-D-alanyl- D-alanine ⇌ UMP + Undecaprenyl-diphospho-N-acetylmuramoyl-L-alanyl-D-glutamyl-meso-2-6-diaminopimeloyl-D-alanyl-D-alanine in the cytosol. UDP-N-acetylmuramoyl-L-alanyl-gamma-D-glutamyl-meso-2,6-diaminopimeloyl-D-alanyl-D-alanine:undecaprenyl-phosphate phospho-N-acetylmuramoyl-pentapeptide-transferase (EC 2.7.8.13), encoded by GGDGDE_06930 or GGDGDE_08270.
- UDP-N-acetylglucosamine + Undecaprenyl-diphospho-N-acetylmuramoyl-L-alanyl-D-glutamyl-meso-2-6-diaminopimeloyl-D-alanyl-D-alanine ⇌ UDP + Undecaprenyl-diphospho-N-acetylmuramoyl--N-acetylglucosamine-L-ala-D-glu-meso-2-6-diaminopimeloyl-D-ala-D-ala in the cytosol. UDP-N-acetyl-D-glucosamine:undecaprenyl-diphospho-N-acetylmuramoyl-L-alanyl-gamma-D-glutamyl-meso-2,6-diaminopimeloyl-D-alanyl-D-alanine 4-beta-N-acetylglucosaminlytransferase (EC 2.4.1.227), encoded by GGDGDE_19380.
- UDP-N-acetylglucosamine + MurAc(oyl-L-Ala-D-gamma-Glu-L-Lys-D-Ala-D-Ala)-diphospho- undecaprenol ⇌ UDP + Undecaprenyl-diphospho-N-acetylmuramoyl-(N-acetylglucosamine)-L-alanyl-gamma-D-glutamyl-L-lysyl-D-alanyl-D-alanine in the cytosol. UDP-N-acetyl-D-glucosamine:N-acetyl-alpha-D-muramyl(oyl-L-Ala-gamma-D-Glu-L-Lys-D-Ala-D-Ala)-diphosphoundecaprenol 4-beta-N-acetylglucosaminlytransferase (EC 2.4.1.227), encoded by GGDGDE_19380.
- ATP + NH3 + Undecaprenyl-diphospho-N-acetylmuramoyl-(N-acetylglucosamine)-L-alanyl-gamma-D-glutamyl-L-lysyl-D-alanyl-D-alanine → ADP + Phosphate + H+ + Undecaprenyl-diphospho-N-acetylmuramoyl-(N-acetylglucosamine)-L-alanyl-D-isoglutaminyl-L-lysyl-D-alanyl-D-alanine in the cytosol. Undecaprenyl-diphospho-N-acetylmuramoyl-(N-acetylglucosamine)-L-alanyl-gamma-D-glutamyl-L-lysyl-D-alanyl-D-alanine:ammonia ligase (ADP-forming) (EC 6.3.5.-), encoded by GGDGDE_14635.
- H2O + Bactoprenyl diphosphate → Phosphate + 2 H+ + Undecaprenylphosphate in the cytosol. Undecaprenyl-diphosphate phosphohydrolase (EC 3.6.1.27), encoded by GGDGDE_09510 or GGDGDE_09875.

Subsystem: Peptidoglycan biosynthesis